modelPP_Inulinase (edkerk/pcSecYeastSpecies): Reactions with no subsystem (part 99 of 128)
Organism: Komagataella phaffii GS115
18092 reactions and 849 genes.

15746. r_PAS_chr3_0082_peptide_translation
   1750 H2O + 875 ATP + 875 GTP + 14 L-Tyrosyl-tRNA(Tyr) + 56 L-Alanyl-tRNA(Ala) + 12 L-Arginyl-tRNA(Arg) + 19 L-Asparaginyl-tRNA(Asn) + 11 L-Glutaminyl-tRNA(Gln) + 38 Glycyl-tRNA(Gly) + 7 L-Histidyl-tRNA(His) + 32 L-Isoleucyl-tRNA(Ile) + 37 L-Leucyl-tRNA(Leu) + 34 L-Lysine-tRNA (Lys) + 4 L-Methionyl-tRNA (Met) + 13 L-Phenylalanyl-tRNA(Phe) + 19 L-Prolyl-tRNA(Pro) + 29 L-Seryl-tRNA(Ser) + 21 L-Threonyl-tRNA(Thr) + 5 L-Tryptophanyl-tRNA(Trp) + 31 L-Valyl-tRNA(Val) + 29 L-Aspartyl-tRNA(Asp) + 26 L-Glutamyl-tRNA(Glu) → 1750 H+ + 1750 Phosphate + 875 ADP + 875 GDP + 14 tRNA(Tyr) + 56 tRNA(Ala) + 12 tRNA(Arg) + 19 tRNA(Asn) + 11 tRNA(Gln) + 38 tRNA(Gly) + 7 tRNA(His) + 32 tRNA(Ile) + 37 tRNA(Leu) + 34 tRNA(Lys) + 4 tRNA(Met) + 13 tRNA(Phe) + 19 tRNA(Pro) + 29 tRNA(Ser) + 21 tRNA(Thr) + 5 tRNA(Trp) + 31 tRNA(Val) + 29 tRNA(Asp) + 26 tRNA (Glu) + PAS_chr3_0082_peptide  (cytoplasm)

15747. r_PAS_chr3_0085_peptide_translation
   2258 H2O + 1129 ATP + 1129 GTP + 15 L-Tyrosyl-tRNA(Tyr) + 51 L-Alanyl-tRNA(Ala) + 22 L-Arginyl-tRNA(Arg) + 22 L-Asparaginyl-tRNA(Asn) + 5 L-Cysteinyl-tRNA(Cys) + 14 L-Glutaminyl-tRNA(Gln) + 42 Glycyl-tRNA(Gly) + 17 L-Histidyl-tRNA(His) + 43 L-Isoleucyl-tRNA(Ile) + 53 L-Leucyl-tRNA(Leu) + 38 L-Lysine-tRNA (Lys) + 18 L-Methionyl-tRNA (Met) + 18 L-Phenylalanyl-tRNA(Phe) + 25 L-Prolyl-tRNA(Pro) + 37 L-Seryl-tRNA(Ser) + 33 L-Threonyl-tRNA(Thr) + L-Tryptophanyl-tRNA(Trp) + 43 L-Valyl-tRNA(Val) + 25 L-Aspartyl-tRNA(Asp) + 42 L-Glutamyl-tRNA(Glu) → 2258 H+ + 2258 Phosphate + 1129 ADP + 1129 GDP + 15 tRNA(Tyr) + 51 tRNA(Ala) + 22 tRNA(Arg) + 22 tRNA(Asn) + 5 tRNA(Cys) + 14 tRNA(Gln) + 42 tRNA(Gly) + 17 tRNA(His) + 43 tRNA(Ile) + 53 tRNA(Leu) + 38 tRNA(Lys) + 18 tRNA(Met) + 18 tRNA(Phe) + 25 tRNA(Pro) + 37 tRNA(Ser) + 33 tRNA(Thr) + tRNA(Trp) + 43 tRNA(Val) + 25 tRNA(Asp) + 42 tRNA (Glu) + PAS_chr3_0085_peptide  (cytoplasm)

15748. r_PAS_chr3_0095_peptide_translation
   2430 H2O + 1215 ATP + 1215 GTP + 27 L-Tyrosyl-tRNA(Tyr) + 32 L-Alanyl-tRNA(Ala) + 18 L-Arginyl-tRNA(Arg) + 38 L-Asparaginyl-tRNA(Asn) + 6 L-Cysteinyl-tRNA(Cys) + 25 L-Glutaminyl-tRNA(Gln) + 41 Glycyl-tRNA(Gly) + 19 L-Histidyl-tRNA(His) + 48 L-Isoleucyl-tRNA(Ile) + 54 L-Leucyl-tRNA(Leu) + 29 L-Lysine-tRNA (Lys) + 18 L-Methionyl-tRNA (Met) + 28 L-Phenylalanyl-tRNA(Phe) + 25 L-Prolyl-tRNA(Pro) + 48 L-Seryl-tRNA(Ser) + 33 L-Threonyl-tRNA(Thr) + 5 L-Tryptophanyl-tRNA(Trp) + 45 L-Valyl-tRNA(Val) + 34 L-Aspartyl-tRNA(Asp) + 34 L-Glutamyl-tRNA(Glu) → 2430 H+ + 2430 Phosphate + 1215 ADP + 1215 GDP + 27 tRNA(Tyr) + 32 tRNA(Ala) + 18 tRNA(Arg) + 38 tRNA(Asn) + 6 tRNA(Cys) + 25 tRNA(Gln) + 41 tRNA(Gly) + 19 tRNA(His) + 48 tRNA(Ile) + 54 tRNA(Leu) + 29 tRNA(Lys) + 18 tRNA(Met) + 28 tRNA(Phe) + 25 tRNA(Pro) + 48 tRNA(Ser) + 33 tRNA(Thr) + 5 tRNA(Trp) + 45 tRNA(Val) + 34 tRNA(Asp) + 34 tRNA (Glu) + PAS_chr3_0095_peptide  (cytoplasm)

15749. r_PAS_chr3_0099_peptide_translation
   1550 H2O + 775 ATP + 775 GTP + 13 L-Tyrosyl-tRNA(Tyr) + 31 L-Alanyl-tRNA(Ala) + 16 L-Arginyl-tRNA(Arg) + 19 L-Asparaginyl-tRNA(Asn) + 13 L-Glutaminyl-tRNA(Gln) + 30 Glycyl-tRNA(Gly) + 4 L-Histidyl-tRNA(His) + 26 L-Isoleucyl-tRNA(Ile) + 47 L-Leucyl-tRNA(Leu) + 28 L-Lysine-tRNA (Lys) + 7 L-Methionyl-tRNA (Met) + 15 L-Phenylalanyl-tRNA(Phe) + 15 L-Prolyl-tRNA(Pro) + 38 L-Seryl-tRNA(Ser) + 26 L-Threonyl-tRNA(Thr) + 2 L-Tryptophanyl-tRNA(Trp) + 24 L-Valyl-tRNA(Val) + 14 L-Aspartyl-tRNA(Asp) + 19 L-Glutamyl-tRNA(Glu) → 1550 H+ + 1550 Phosphate + 775 ADP + 775 GDP + 13 tRNA(Tyr) + 31 tRNA(Ala) + 16 tRNA(Arg) + 19 tRNA(Asn) + 13 tRNA(Gln) + 30 tRNA(Gly) + 4 tRNA(His) + 26 tRNA(Ile) + 47 tRNA(Leu) + 28 tRNA(Lys) + 7 tRNA(Met) + 15 tRNA(Phe) + 15 tRNA(Pro) + 38 tRNA(Ser) + 26 tRNA(Thr) + 2 tRNA(Trp) + 24 tRNA(Val) + 14 tRNA(Asp) + 19 tRNA (Glu) + PAS_chr3_0099_peptide  (cytoplasm)

15750. r_PAS_chr3_0100_peptide_translation
   1214 H2O + 607 ATP + 607 GTP + 15 L-Tyrosyl-tRNA(Tyr) + 17 L-Alanyl-tRNA(Ala) + 7 L-Arginyl-tRNA(Arg) + 10 L-Asparaginyl-tRNA(Asn) + 3 L-Cysteinyl-tRNA(Cys) + 14 L-Glutaminyl-tRNA(Gln) + 28 Glycyl-tRNA(Gly) + 5 L-Histidyl-tRNA(His) + 22 L-Isoleucyl-tRNA(Ile) + 27 L-Leucyl-tRNA(Leu) + 26 L-Lysine-tRNA (Lys) + 7 L-Methionyl-tRNA (Met) + 16 L-Phenylalanyl-tRNA(Phe) + 10 L-Prolyl-tRNA(Pro) + 30 L-Seryl-tRNA(Ser) + 20 L-Threonyl-tRNA(Thr) + 5 L-Tryptophanyl-tRNA(Trp) + 19 L-Valyl-tRNA(Val) + 9 L-Aspartyl-tRNA(Asp) + 13 L-Glutamyl-tRNA(Glu) → 1214 H+ + 1214 Phosphate + 607 ADP + 607 GDP + 15 tRNA(Tyr) + 17 tRNA(Ala) + 7 tRNA(Arg) + 10 tRNA(Asn) + 3 tRNA(Cys) + 14 tRNA(Gln) + 28 tRNA(Gly) + 5 tRNA(His) + 22 tRNA(Ile) + 27 tRNA(Leu) + 26 tRNA(Lys) + 7 tRNA(Met) + 16 tRNA(Phe) + 10 tRNA(Pro) + 30 tRNA(Ser) + 20 tRNA(Thr) + 5 tRNA(Trp) + 19 tRNA(Val) + 9 tRNA(Asp) + 13 tRNA (Glu) + PAS_chr3_0100_peptide  (cytoplasm)

15751. r_PAS_chr3_0104_peptide_translation
   734 H2O + 367 ATP + 367 GTP + 6 L-Tyrosyl-tRNA(Tyr) + 5 L-Alanyl-tRNA(Ala) + 9 L-Arginyl-tRNA(Arg) + 9 L-Asparaginyl-tRNA(Asn) + 3 L-Glutaminyl-tRNA(Gln) + 10 Glycyl-tRNA(Gly) + 16 L-Histidyl-tRNA(His) + 9 L-Isoleucyl-tRNA(Ile) + 13 L-Leucyl-tRNA(Leu) + 12 L-Lysine-tRNA (Lys) + 2 L-Methionyl-tRNA (Met) + 12 L-Phenylalanyl-tRNA(Phe) + 10 L-Prolyl-tRNA(Pro) + 13 L-Seryl-tRNA(Ser) + 14 L-Threonyl-tRNA(Thr) + 3 L-Tryptophanyl-tRNA(Trp) + 11 L-Valyl-tRNA(Val) + 14 L-Aspartyl-tRNA(Asp) + 12 L-Glutamyl-tRNA(Glu) → 734 H+ + 734 Phosphate + 367 ADP + 367 GDP + 6 tRNA(Tyr) + 5 tRNA(Ala) + 9 tRNA(Arg) + 9 tRNA(Asn) + 3 tRNA(Gln) + 10 tRNA(Gly) + 16 tRNA(His) + 9 tRNA(Ile) + 13 tRNA(Leu) + 12 tRNA(Lys) + 2 tRNA(Met) + 12 tRNA(Phe) + 10 tRNA(Pro) + 13 tRNA(Ser) + 14 tRNA(Thr) + 3 tRNA(Trp) + 11 tRNA(Val) + 14 tRNA(Asp) + 12 tRNA (Glu) + PAS_chr3_0104_peptide  (cytoplasm)

15752. r_PAS_chr3_0107_peptide_translation
   1982 H2O + 991 ATP + 991 GTP + 27 L-Tyrosyl-tRNA(Tyr) + 26 L-Alanyl-tRNA(Ala) + 13 L-Arginyl-tRNA(Arg) + 24 L-Asparaginyl-tRNA(Asn) + 4 L-Cysteinyl-tRNA(Cys) + 23 L-Glutaminyl-tRNA(Gln) + 32 Glycyl-tRNA(Gly) + 9 L-Histidyl-tRNA(His) + 16 L-Isoleucyl-tRNA(Ile) + 51 L-Leucyl-tRNA(Leu) + 40 L-Lysine-tRNA (Lys) + 14 L-Methionyl-tRNA (Met) + 29 L-Phenylalanyl-tRNA(Phe) + 24 L-Prolyl-tRNA(Pro) + 43 L-Seryl-tRNA(Ser) + 27 L-Threonyl-tRNA(Thr) + 8 L-Tryptophanyl-tRNA(Trp) + 29 L-Valyl-tRNA(Val) + 31 L-Aspartyl-tRNA(Asp) + 25 L-Glutamyl-tRNA(Glu) → 1982 H+ + 1982 Phosphate + 991 ADP + 991 GDP + 27 tRNA(Tyr) + 26 tRNA(Ala) + 13 tRNA(Arg) + 24 tRNA(Asn) + 4 tRNA(Cys) + 23 tRNA(Gln) + 32 tRNA(Gly) + 9 tRNA(His) + 16 tRNA(Ile) + 51 tRNA(Leu) + 40 tRNA(Lys) + 14 tRNA(Met) + 29 tRNA(Phe) + 24 tRNA(Pro) + 43 tRNA(Ser) + 27 tRNA(Thr) + 8 tRNA(Trp) + 29 tRNA(Val) + 31 tRNA(Asp) + 25 tRNA (Glu) + PAS_chr3_0107_peptide  (cytoplasm)

15753. r_PAS_chr3_0124_peptide_translation
   1974 H2O + 987 ATP + 987 GTP + 22 L-Tyrosyl-tRNA(Tyr) + 34 L-Alanyl-tRNA(Ala) + 23 L-Arginyl-tRNA(Arg) + 22 L-Asparaginyl-tRNA(Asn) + 9 L-Cysteinyl-tRNA(Cys) + 11 L-Glutaminyl-tRNA(Gln) + 34 Glycyl-tRNA(Gly) + 9 L-Histidyl-tRNA(His) + 34 L-Isoleucyl-tRNA(Ile) + 60 L-Leucyl-tRNA(Leu) + 32 L-Lysine-tRNA (Lys) + 11 L-Methionyl-tRNA (Met) + 19 L-Phenylalanyl-tRNA(Phe) + 24 L-Prolyl-tRNA(Pro) + 25 L-Seryl-tRNA(Ser) + 20 L-Threonyl-tRNA(Thr) + 5 L-Tryptophanyl-tRNA(Trp) + 38 L-Valyl-tRNA(Val) + 34 L-Aspartyl-tRNA(Asp) + 27 L-Glutamyl-tRNA(Glu) → 1974 H+ + 1974 Phosphate + 987 ADP + 987 GDP + 22 tRNA(Tyr) + 34 tRNA(Ala) + 23 tRNA(Arg) + 22 tRNA(Asn) + 9 tRNA(Cys) + 11 tRNA(Gln) + 34 tRNA(Gly) + 9 tRNA(His) + 34 tRNA(Ile) + 60 tRNA(Leu) + 32 tRNA(Lys) + 11 tRNA(Met) + 19 tRNA(Phe) + 24 tRNA(Pro) + 25 tRNA(Ser) + 20 tRNA(Thr) + 5 tRNA(Trp) + 38 tRNA(Val) + 34 tRNA(Asp) + 27 tRNA (Glu) + PAS_chr3_0124_peptide  (cytoplasm)

15754. r_PAS_chr3_0141_peptide_translation
   2358 H2O + 1179 ATP + 1179 GTP + 23 L-Tyrosyl-tRNA(Tyr) + 56 L-Alanyl-tRNA(Ala) + 18 L-Arginyl-tRNA(Arg) + 24 L-Asparaginyl-tRNA(Asn) + 12 L-Cysteinyl-tRNA(Cys) + 19 L-Glutaminyl-tRNA(Gln) + 51 Glycyl-tRNA(Gly) + 13 L-Histidyl-tRNA(His) + 45 L-Isoleucyl-tRNA(Ile) + 61 L-Leucyl-tRNA(Leu) + 27 L-Lysine-tRNA (Lys) + 16 L-Methionyl-tRNA (Met) + 29 L-Phenylalanyl-tRNA(Phe) + 18 L-Prolyl-tRNA(Pro) + 34 L-Seryl-tRNA(Ser) + 34 L-Threonyl-tRNA(Thr) + 10 L-Tryptophanyl-tRNA(Trp) + 42 L-Valyl-tRNA(Val) + 24 L-Aspartyl-tRNA(Asp) + 33 L-Glutamyl-tRNA(Glu) → 2358 H+ + 2358 Phosphate + 1179 ADP + 1179 GDP + 23 tRNA(Tyr) + 56 tRNA(Ala) + 18 tRNA(Arg) + 24 tRNA(Asn) + 12 tRNA(Cys) + 19 tRNA(Gln) + 51 tRNA(Gly) + 13 tRNA(His) + 45 tRNA(Ile) + 61 tRNA(Leu) + 27 tRNA(Lys) + 16 tRNA(Met) + 29 tRNA(Phe) + 18 tRNA(Pro) + 34 tRNA(Ser) + 34 tRNA(Thr) + 10 tRNA(Trp) + 42 tRNA(Val) + 24 tRNA(Asp) + 33 tRNA (Glu) + PAS_chr3_0141_peptide  (cytoplasm)

15755. r_PAS_chr3_0144_peptide_translation
   2362 H2O + 1181 ATP + 1181 GTP + 17 L-Tyrosyl-tRNA(Tyr) + 43 L-Alanyl-tRNA(Ala) + 26 L-Arginyl-tRNA(Arg) + 32 L-Asparaginyl-tRNA(Asn) + 9 L-Cysteinyl-tRNA(Cys) + 26 L-Glutaminyl-tRNA(Gln) + 29 Glycyl-tRNA(Gly) + 8 L-Histidyl-tRNA(His) + 43 L-Isoleucyl-tRNA(Ile) + 59 L-Leucyl-tRNA(Leu) + 39 L-Lysine-tRNA (Lys) + 13 L-Methionyl-tRNA (Met) + 27 L-Phenylalanyl-tRNA(Phe) + 32 L-Prolyl-tRNA(Pro) + 31 L-Seryl-tRNA(Ser) + 41 L-Threonyl-tRNA(Thr) + 4 L-Tryptophanyl-tRNA(Trp) + 35 L-Valyl-tRNA(Val) + 36 L-Aspartyl-tRNA(Asp) + 40 L-Glutamyl-tRNA(Glu) → 2362 H+ + 2362 Phosphate + 1181 ADP + 1181 GDP + 17 tRNA(Tyr) + 43 tRNA(Ala) + 26 tRNA(Arg) + 32 tRNA(Asn) + 9 tRNA(Cys) + 26 tRNA(Gln) + 29 tRNA(Gly) + 8 tRNA(His) + 43 tRNA(Ile) + 59 tRNA(Leu) + 39 tRNA(Lys) + 13 tRNA(Met) + 27 tRNA(Phe) + 32 tRNA(Pro) + 31 tRNA(Ser) + 41 tRNA(Thr) + 4 tRNA(Trp) + 35 tRNA(Val) + 36 tRNA(Asp) + 40 tRNA (Glu) + PAS_chr3_0144_peptide  (cytoplasm)

15756. r_PAS_chr3_0156_peptide_translation
   978 H2O + 489 ATP + 489 GTP + 4 L-Tyrosyl-tRNA(Tyr) + 16 L-Alanyl-tRNA(Ala) + 11 L-Arginyl-tRNA(Arg) + 7 L-Asparaginyl-tRNA(Asn) + 2 L-Cysteinyl-tRNA(Cys) + 7 L-Glutaminyl-tRNA(Gln) + 17 Glycyl-tRNA(Gly) + 6 L-Histidyl-tRNA(His) + 22 L-Isoleucyl-tRNA(Ile) + 29 L-Leucyl-tRNA(Leu) + 15 L-Lysine-tRNA (Lys) + 5 L-Methionyl-tRNA (Met) + 7 L-Phenylalanyl-tRNA(Phe) + 15 L-Prolyl-tRNA(Pro) + 17 L-Seryl-tRNA(Ser) + 13 L-Threonyl-tRNA(Thr) + 3 L-Tryptophanyl-tRNA(Trp) + 23 L-Valyl-tRNA(Val) + 13 L-Aspartyl-tRNA(Asp) + 12 L-Glutamyl-tRNA(Glu) → 978 H+ + 978 Phosphate + 489 ADP + 489 GDP + 4 tRNA(Tyr) + 16 tRNA(Ala) + 11 tRNA(Arg) + 7 tRNA(Asn) + 2 tRNA(Cys) + 7 tRNA(Gln) + 17 tRNA(Gly) + 6 tRNA(His) + 22 tRNA(Ile) + 29 tRNA(Leu) + 15 tRNA(Lys) + 5 tRNA(Met) + 7 tRNA(Phe) + 15 tRNA(Pro) + 17 tRNA(Ser) + 13 tRNA(Thr) + 3 tRNA(Trp) + 23 tRNA(Val) + 13 tRNA(Asp) + 12 tRNA (Glu) + PAS_chr3_0156_peptide  (cytoplasm)

15757. r_PAS_chr3_0157_peptide_translation
   862 H2O + 431 ATP + 431 GTP + 7 L-Tyrosyl-tRNA(Tyr) + 8 L-Alanyl-tRNA(Ala) + 19 L-Arginyl-tRNA(Arg) + 10 L-Asparaginyl-tRNA(Asn) + 4 L-Cysteinyl-tRNA(Cys) + 11 L-Glutaminyl-tRNA(Gln) + 9 Glycyl-tRNA(Gly) + 3 L-Histidyl-tRNA(His) + 18 L-Isoleucyl-tRNA(Ile) + 18 L-Leucyl-tRNA(Leu) + 13 L-Lysine-tRNA (Lys) + 8 L-Methionyl-tRNA (Met) + 9 L-Phenylalanyl-tRNA(Phe) + 10 L-Prolyl-tRNA(Pro) + 19 L-Seryl-tRNA(Ser) + 10 L-Threonyl-tRNA(Thr) + 2 L-Tryptophanyl-tRNA(Trp) + 10 L-Valyl-tRNA(Val) + 9 L-Aspartyl-tRNA(Asp) + 18 L-Glutamyl-tRNA(Glu) → 862 H+ + 862 Phosphate + 431 ADP + 431 GDP + 7 tRNA(Tyr) + 8 tRNA(Ala) + 19 tRNA(Arg) + 10 tRNA(Asn) + 4 tRNA(Cys) + 11 tRNA(Gln) + 9 tRNA(Gly) + 3 tRNA(His) + 18 tRNA(Ile) + 18 tRNA(Leu) + 13 tRNA(Lys) + 8 tRNA(Met) + 9 tRNA(Phe) + 10 tRNA(Pro) + 19 tRNA(Ser) + 10 tRNA(Thr) + 2 tRNA(Trp) + 10 tRNA(Val) + 9 tRNA(Asp) + 18 tRNA (Glu) + PAS_chr3_0157_peptide  (cytoplasm)

15758. r_PAS_chr3_0165_peptide_translation
   1634 H2O + 817 ATP + 817 GTP + 11 L-Tyrosyl-tRNA(Tyr) + 24 L-Alanyl-tRNA(Ala) + 13 L-Arginyl-tRNA(Arg) + 7 L-Asparaginyl-tRNA(Asn) + 3 L-Cysteinyl-tRNA(Cys) + 21 L-Glutaminyl-tRNA(Gln) + 22 Glycyl-tRNA(Gly) + 11 L-Histidyl-tRNA(His) + 26 L-Isoleucyl-tRNA(Ile) + 28 L-Leucyl-tRNA(Leu) + 37 L-Lysine-tRNA (Lys) + 10 L-Methionyl-tRNA (Met) + 34 L-Phenylalanyl-tRNA(Phe) + 21 L-Prolyl-tRNA(Pro) + 29 L-Seryl-tRNA(Ser) + 27 L-Threonyl-tRNA(Thr) + 2 L-Tryptophanyl-tRNA(Trp) + 24 L-Valyl-tRNA(Val) + 36 L-Aspartyl-tRNA(Asp) + 22 L-Glutamyl-tRNA(Glu) → 1634 H+ + 1634 Phosphate + 817 ADP + 817 GDP + 11 tRNA(Tyr) + 24 tRNA(Ala) + 13 tRNA(Arg) + 7 tRNA(Asn) + 3 tRNA(Cys) + 21 tRNA(Gln) + 22 tRNA(Gly) + 11 tRNA(His) + 26 tRNA(Ile) + 28 tRNA(Leu) + 37 tRNA(Lys) + 10 tRNA(Met) + 34 tRNA(Phe) + 21 tRNA(Pro) + 29 tRNA(Ser) + 27 tRNA(Thr) + 2 tRNA(Trp) + 24 tRNA(Val) + 36 tRNA(Asp) + 22 tRNA (Glu) + PAS_chr3_0165_peptide  (cytoplasm)

15759. r_PAS_chr3_0166_peptide_translation
   2634 H2O + 1317 ATP + 1317 GTP + 27 L-Tyrosyl-tRNA(Tyr) + 47 L-Alanyl-tRNA(Ala) + 30 L-Arginyl-tRNA(Arg) + 26 L-Asparaginyl-tRNA(Asn) + 2 L-Cysteinyl-tRNA(Cys) + 28 L-Glutaminyl-tRNA(Gln) + 41 Glycyl-tRNA(Gly) + 13 L-Histidyl-tRNA(His) + 41 L-Isoleucyl-tRNA(Ile) + 77 L-Leucyl-tRNA(Leu) + 51 L-Lysine-tRNA (Lys) + 19 L-Methionyl-tRNA (Met) + 33 L-Phenylalanyl-tRNA(Phe) + 26 L-Prolyl-tRNA(Pro) + 37 L-Seryl-tRNA(Ser) + 32 L-Threonyl-tRNA(Thr) + 7 L-Tryptophanyl-tRNA(Trp) + 38 L-Valyl-tRNA(Val) + 37 L-Aspartyl-tRNA(Asp) + 46 L-Glutamyl-tRNA(Glu) → 2634 H+ + 2634 Phosphate + 1317 ADP + 1317 GDP + 27 tRNA(Tyr) + 47 tRNA(Ala) + 30 tRNA(Arg) + 26 tRNA(Asn) + 2 tRNA(Cys) + 28 tRNA(Gln) + 41 tRNA(Gly) + 13 tRNA(His) + 41 tRNA(Ile) + 77 tRNA(Leu) + 51 tRNA(Lys) + 19 tRNA(Met) + 33 tRNA(Phe) + 26 tRNA(Pro) + 37 tRNA(Ser) + 32 tRNA(Thr) + 7 tRNA(Trp) + 38 tRNA(Val) + 37 tRNA(Asp) + 46 tRNA (Glu) + PAS_chr3_0166_peptide  (cytoplasm)

15760. r_PAS_chr3_0167_peptide_translation
   830 H2O + 415 ATP + 415 GTP + 5 L-Tyrosyl-tRNA(Tyr) + 16 L-Alanyl-tRNA(Ala) + 15 L-Arginyl-tRNA(Arg) + 7 L-Asparaginyl-tRNA(Asn) + 5 L-Cysteinyl-tRNA(Cys) + 7 L-Glutaminyl-tRNA(Gln) + 14 Glycyl-tRNA(Gly) + 4 L-Histidyl-tRNA(His) + 13 L-Isoleucyl-tRNA(Ile) + 21 L-Leucyl-tRNA(Leu) + 9 L-Lysine-tRNA (Lys) + 9 L-Methionyl-tRNA (Met) + 4 L-Phenylalanyl-tRNA(Phe) + 9 L-Prolyl-tRNA(Pro) + 10 L-Seryl-tRNA(Ser) + 14 L-Threonyl-tRNA(Thr) + 13 L-Valyl-tRNA(Val) + 15 L-Aspartyl-tRNA(Asp) + 17 L-Glutamyl-tRNA(Glu) → 830 H+ + 830 Phosphate + 415 ADP + 415 GDP + 5 tRNA(Tyr) + 16 tRNA(Ala) + 15 tRNA(Arg) + 7 tRNA(Asn) + 5 tRNA(Cys) + 7 tRNA(Gln) + 14 tRNA(Gly) + 4 tRNA(His) + 13 tRNA(Ile) + 21 tRNA(Leu) + 9 tRNA(Lys) + 9 tRNA(Met) + 4 tRNA(Phe) + 9 tRNA(Pro) + 10 tRNA(Ser) + 14 tRNA(Thr) + 13 tRNA(Val) + 15 tRNA(Asp) + 17 tRNA (Glu) + PAS_chr3_0167_peptide  (cytoplasm)

15761. r_PAS_chr3_0169_peptide_translation
   1262 H2O + 631 ATP + 631 GTP + 9 L-Tyrosyl-tRNA(Tyr) + 12 L-Alanyl-tRNA(Ala) + 17 L-Arginyl-tRNA(Arg) + 16 L-Asparaginyl-tRNA(Asn) + 3 L-Cysteinyl-tRNA(Cys) + 14 L-Glutaminyl-tRNA(Gln) + 19 Glycyl-tRNA(Gly) + 12 L-Histidyl-tRNA(His) + 20 L-Isoleucyl-tRNA(Ile) + 35 L-Leucyl-tRNA(Leu) + 22 L-Lysine-tRNA (Lys) + 10 L-Methionyl-tRNA (Met) + 11 L-Phenylalanyl-tRNA(Phe) + 12 L-Prolyl-tRNA(Pro) + 13 L-Seryl-tRNA(Ser) + 15 L-Threonyl-tRNA(Thr) + 7 L-Tryptophanyl-tRNA(Trp) + 23 L-Valyl-tRNA(Val) + 20 L-Aspartyl-tRNA(Asp) + 25 L-Glutamyl-tRNA(Glu) → 1262 H+ + 1262 Phosphate + 631 ADP + 631 GDP + 9 tRNA(Tyr) + 12 tRNA(Ala) + 17 tRNA(Arg) + 16 tRNA(Asn) + 3 tRNA(Cys) + 14 tRNA(Gln) + 19 tRNA(Gly) + 12 tRNA(His) + 20 tRNA(Ile) + 35 tRNA(Leu) + 22 tRNA(Lys) + 10 tRNA(Met) + 11 tRNA(Phe) + 12 tRNA(Pro) + 13 tRNA(Ser) + 15 tRNA(Thr) + 7 tRNA(Trp) + 23 tRNA(Val) + 20 tRNA(Asp) + 25 tRNA (Glu) + PAS_chr3_0169_peptide  (cytoplasm)

15762. r_PAS_chr3_0176_peptide_translation
   1718 H2O + 859 ATP + 859 GTP + 10 L-Tyrosyl-tRNA(Tyr) + 45 L-Alanyl-tRNA(Ala) + 11 L-Arginyl-tRNA(Arg) + 24 L-Asparaginyl-tRNA(Asn) + 7 L-Cysteinyl-tRNA(Cys) + 12 L-Glutaminyl-tRNA(Gln) + 37 Glycyl-tRNA(Gly) + 3 L-Histidyl-tRNA(His) + 28 L-Isoleucyl-tRNA(Ile) + 35 L-Leucyl-tRNA(Leu) + 29 L-Lysine-tRNA (Lys) + 10 L-Methionyl-tRNA (Met) + 15 L-Phenylalanyl-tRNA(Phe) + 13 L-Prolyl-tRNA(Pro) + 38 L-Seryl-tRNA(Ser) + 29 L-Threonyl-tRNA(Thr) + 3 L-Tryptophanyl-tRNA(Trp) + 32 L-Valyl-tRNA(Val) + 27 L-Aspartyl-tRNA(Asp) + 21 L-Glutamyl-tRNA(Glu) → 1718 H+ + 1718 Phosphate + 859 ADP + 859 GDP + 10 tRNA(Tyr) + 45 tRNA(Ala) + 11 tRNA(Arg) + 24 tRNA(Asn) + 7 tRNA(Cys) + 12 tRNA(Gln) + 37 tRNA(Gly) + 3 tRNA(His) + 28 tRNA(Ile) + 35 tRNA(Leu) + 29 tRNA(Lys) + 10 tRNA(Met) + 15 tRNA(Phe) + 13 tRNA(Pro) + 38 tRNA(Ser) + 29 tRNA(Thr) + 3 tRNA(Trp) + 32 tRNA(Val) + 27 tRNA(Asp) + 21 tRNA (Glu) + PAS_chr3_0176_peptide  (cytoplasm)

15763. r_PAS_chr3_0177_peptide_translation
   1178 H2O + 589 ATP + 589 GTP + 8 L-Tyrosyl-tRNA(Tyr) + 33 L-Alanyl-tRNA(Ala) + 11 L-Arginyl-tRNA(Arg) + 7 L-Asparaginyl-tRNA(Asn) + 2 L-Cysteinyl-tRNA(Cys) + 8 L-Glutaminyl-tRNA(Gln) + 31 Glycyl-tRNA(Gly) + L-Histidyl-tRNA(His) + 14 L-Isoleucyl-tRNA(Ile) + 31 L-Leucyl-tRNA(Leu) + 24 L-Lysine-tRNA (Lys) + 8 L-Methionyl-tRNA (Met) + 15 L-Phenylalanyl-tRNA(Phe) + 13 L-Prolyl-tRNA(Pro) + 20 L-Seryl-tRNA(Ser) + 21 L-Threonyl-tRNA(Thr) + L-Tryptophanyl-tRNA(Trp) + 27 L-Valyl-tRNA(Val) + 11 L-Aspartyl-tRNA(Asp) + 8 L-Glutamyl-tRNA(Glu) → 1178 H+ + 1178 Phosphate + 589 ADP + 589 GDP + 8 tRNA(Tyr) + 33 tRNA(Ala) + 11 tRNA(Arg) + 7 tRNA(Asn) + 2 tRNA(Cys) + 8 tRNA(Gln) + 31 tRNA(Gly) + tRNA(His) + 14 tRNA(Ile) + 31 tRNA(Leu) + 24 tRNA(Lys) + 8 tRNA(Met) + 15 tRNA(Phe) + 13 tRNA(Pro) + 20 tRNA(Ser) + 21 tRNA(Thr) + tRNA(Trp) + 27 tRNA(Val) + 11 tRNA(Asp) + 8 tRNA (Glu) + PAS_chr3_0177_peptide  (cytoplasm)

15764. r_PAS_chr3_0181_peptide_translation
   2530 H2O + 1265 ATP + 1265 GTP + 15 L-Tyrosyl-tRNA(Tyr) + 50 L-Alanyl-tRNA(Ala) + 35 L-Arginyl-tRNA(Arg) + 24 L-Asparaginyl-tRNA(Asn) + 9 L-Cysteinyl-tRNA(Cys) + 14 L-Glutaminyl-tRNA(Gln) + 44 Glycyl-tRNA(Gly) + 14 L-Histidyl-tRNA(His) + 39 L-Isoleucyl-tRNA(Ile) + 56 L-Leucyl-tRNA(Leu) + 35 L-Lysine-tRNA (Lys) + 17 L-Methionyl-tRNA (Met) + 28 L-Phenylalanyl-tRNA(Phe) + 38 L-Prolyl-tRNA(Pro) + 47 L-Seryl-tRNA(Ser) + 35 L-Threonyl-tRNA(Thr) + 4 L-Tryptophanyl-tRNA(Trp) + 52 L-Valyl-tRNA(Val) + 36 L-Aspartyl-tRNA(Asp) + 40 L-Glutamyl-tRNA(Glu) → 2530 H+ + 2530 Phosphate + 1265 ADP + 1265 GDP + 15 tRNA(Tyr) + 50 tRNA(Ala) + 35 tRNA(Arg) + 24 tRNA(Asn) + 9 tRNA(Cys) + 14 tRNA(Gln) + 44 tRNA(Gly) + 14 tRNA(His) + 39 tRNA(Ile) + 56 tRNA(Leu) + 35 tRNA(Lys) + 17 tRNA(Met) + 28 tRNA(Phe) + 38 tRNA(Pro) + 47 tRNA(Ser) + 35 tRNA(Thr) + 4 tRNA(Trp) + 52 tRNA(Val) + 36 tRNA(Asp) + 40 tRNA (Glu) + PAS_chr3_0181_peptide  (cytoplasm)

15765. r_PAS_chr3_0184_peptide_translation
   1974 H2O + 987 ATP + 987 GTP + 29 L-Tyrosyl-tRNA(Tyr) + 24 L-Alanyl-tRNA(Ala) + 14 L-Arginyl-tRNA(Arg) + 31 L-Asparaginyl-tRNA(Asn) + 6 L-Cysteinyl-tRNA(Cys) + 28 L-Glutaminyl-tRNA(Gln) + 29 Glycyl-tRNA(Gly) + 13 L-Histidyl-tRNA(His) + 26 L-Isoleucyl-tRNA(Ile) + 38 L-Leucyl-tRNA(Leu) + 42 L-Lysine-tRNA (Lys) + 11 L-Methionyl-tRNA (Met) + 21 L-Phenylalanyl-tRNA(Phe) + 23 L-Prolyl-tRNA(Pro) + 39 L-Seryl-tRNA(Ser) + 24 L-Threonyl-tRNA(Thr) + 3 L-Tryptophanyl-tRNA(Trp) + 38 L-Valyl-tRNA(Val) + 26 L-Aspartyl-tRNA(Asp) + 28 L-Glutamyl-tRNA(Glu) → 1974 H+ + 1974 Phosphate + 987 ADP + 987 GDP + 29 tRNA(Tyr) + 24 tRNA(Ala) + 14 tRNA(Arg) + 31 tRNA(Asn) + 6 tRNA(Cys) + 28 tRNA(Gln) + 29 tRNA(Gly) + 13 tRNA(His) + 26 tRNA(Ile) + 38 tRNA(Leu) + 42 tRNA(Lys) + 11 tRNA(Met) + 21 tRNA(Phe) + 23 tRNA(Pro) + 39 tRNA(Ser) + 24 tRNA(Thr) + 3 tRNA(Trp) + 38 tRNA(Val) + 26 tRNA(Asp) + 28 tRNA (Glu) + PAS_chr3_0184_peptide  (cytoplasm)

15766. r_PAS_chr3_0188_peptide_translation
   2246 H2O + 1123 ATP + 1123 GTP + 12 L-Tyrosyl-tRNA(Tyr) + 45 L-Alanyl-tRNA(Ala) + 18 L-Arginyl-tRNA(Arg) + 25 L-Asparaginyl-tRNA(Asn) + 3 L-Cysteinyl-tRNA(Cys) + 22 L-Glutaminyl-tRNA(Gln) + 42 Glycyl-tRNA(Gly) + 12 L-Histidyl-tRNA(His) + 43 L-Isoleucyl-tRNA(Ile) + 53 L-Leucyl-tRNA(Leu) + 35 L-Lysine-tRNA (Lys) + 11 L-Methionyl-tRNA (Met) + 28 L-Phenylalanyl-tRNA(Phe) + 24 L-Prolyl-tRNA(Pro) + 40 L-Seryl-tRNA(Ser) + 32 L-Threonyl-tRNA(Thr) + 6 L-Tryptophanyl-tRNA(Trp) + 46 L-Valyl-tRNA(Val) + 30 L-Aspartyl-tRNA(Asp) + 34 L-Glutamyl-tRNA(Glu) → 2246 H+ + 2246 Phosphate + 1123 ADP + 1123 GDP + 12 tRNA(Tyr) + 45 tRNA(Ala) + 18 tRNA(Arg) + 25 tRNA(Asn) + 3 tRNA(Cys) + 22 tRNA(Gln) + 42 tRNA(Gly) + 12 tRNA(His) + 43 tRNA(Ile) + 53 tRNA(Leu) + 35 tRNA(Lys) + 11 tRNA(Met) + 28 tRNA(Phe) + 24 tRNA(Pro) + 40 tRNA(Ser) + 32 tRNA(Thr) + 6 tRNA(Trp) + 46 tRNA(Val) + 30 tRNA(Asp) + 34 tRNA (Glu) + PAS_chr3_0188_peptide  (cytoplasm)

15767. r_PAS_chr3_0198_peptide_translation
   1162 H2O + 581 ATP + 581 GTP + 10 L-Tyrosyl-tRNA(Tyr) + 19 L-Alanyl-tRNA(Ala) + 14 L-Arginyl-tRNA(Arg) + 6 L-Asparaginyl-tRNA(Asn) + 7 L-Cysteinyl-tRNA(Cys) + 7 L-Glutaminyl-tRNA(Gln) + 20 Glycyl-tRNA(Gly) + 6 L-Histidyl-tRNA(His) + 27 L-Isoleucyl-tRNA(Ile) + 26 L-Leucyl-tRNA(Leu) + 8 L-Lysine-tRNA (Lys) + 7 L-Methionyl-tRNA (Met) + 21 L-Phenylalanyl-tRNA(Phe) + 14 L-Prolyl-tRNA(Pro) + 24 L-Seryl-tRNA(Ser) + 18 L-Threonyl-tRNA(Thr) + 8 L-Tryptophanyl-tRNA(Trp) + 19 L-Valyl-tRNA(Val) + 13 L-Aspartyl-tRNA(Asp) + 16 L-Glutamyl-tRNA(Glu) → 1162 H+ + 1162 Phosphate + 581 ADP + 581 GDP + 10 tRNA(Tyr) + 19 tRNA(Ala) + 14 tRNA(Arg) + 6 tRNA(Asn) + 7 tRNA(Cys) + 7 tRNA(Gln) + 20 tRNA(Gly) + 6 tRNA(His) + 27 tRNA(Ile) + 26 tRNA(Leu) + 8 tRNA(Lys) + 7 tRNA(Met) + 21 tRNA(Phe) + 14 tRNA(Pro) + 24 tRNA(Ser) + 18 tRNA(Thr) + 8 tRNA(Trp) + 19 tRNA(Val) + 13 tRNA(Asp) + 16 tRNA (Glu) + PAS_chr3_0198_peptide  (cytoplasm)

15768. r_PAS_chr3_0199_peptide_translation
   2122 H2O + 1061 ATP + 1061 GTP + 27 L-Tyrosyl-tRNA(Tyr) + 28 L-Alanyl-tRNA(Ala) + 25 L-Arginyl-tRNA(Arg) + 29 L-Asparaginyl-tRNA(Asn) + 7 L-Cysteinyl-tRNA(Cys) + 20 L-Glutaminyl-tRNA(Gln) + 26 Glycyl-tRNA(Gly) + 11 L-Histidyl-tRNA(His) + 39 L-Isoleucyl-tRNA(Ile) + 52 L-Leucyl-tRNA(Leu) + 36 L-Lysine-tRNA (Lys) + 10 L-Methionyl-tRNA (Met) + 23 L-Phenylalanyl-tRNA(Phe) + 20 L-Prolyl-tRNA(Pro) + 45 L-Seryl-tRNA(Ser) + 34 L-Threonyl-tRNA(Thr) + 6 L-Tryptophanyl-tRNA(Trp) + 27 L-Valyl-tRNA(Val) + 35 L-Aspartyl-tRNA(Asp) + 30 L-Glutamyl-tRNA(Glu) → 2122 H+ + 2122 Phosphate + 1061 ADP + 1061 GDP + 27 tRNA(Tyr) + 28 tRNA(Ala) + 25 tRNA(Arg) + 29 tRNA(Asn) + 7 tRNA(Cys) + 20 tRNA(Gln) + 26 tRNA(Gly) + 11 tRNA(His) + 39 tRNA(Ile) + 52 tRNA(Leu) + 36 tRNA(Lys) + 10 tRNA(Met) + 23 tRNA(Phe) + 20 tRNA(Pro) + 45 tRNA(Ser) + 34 tRNA(Thr) + 6 tRNA(Trp) + 27 tRNA(Val) + 35 tRNA(Asp) + 30 tRNA (Glu) + PAS_chr3_0199_peptide  (cytoplasm)

15769. r_PAS_chr3_0215_peptide_translation
   1526 H2O + 763 ATP + 763 GTP + 30 L-Tyrosyl-tRNA(Tyr) + 13 L-Alanyl-tRNA(Ala) + 22 L-Arginyl-tRNA(Arg) + 22 L-Asparaginyl-tRNA(Asn) + 8 L-Cysteinyl-tRNA(Cys) + 9 L-Glutaminyl-tRNA(Gln) + 17 Glycyl-tRNA(Gly) + 12 L-Histidyl-tRNA(His) + 19 L-Isoleucyl-tRNA(Ile) + 25 L-Leucyl-tRNA(Leu) + 24 L-Lysine-tRNA (Lys) + 9 L-Methionyl-tRNA (Met) + 29 L-Phenylalanyl-tRNA(Phe) + 15 L-Prolyl-tRNA(Pro) + 27 L-Seryl-tRNA(Ser) + 19 L-Threonyl-tRNA(Thr) + 9 L-Tryptophanyl-tRNA(Trp) + 20 L-Valyl-tRNA(Val) + 26 L-Aspartyl-tRNA(Asp) + 26 L-Glutamyl-tRNA(Glu) → 1526 H+ + 1526 Phosphate + 763 ADP + 763 GDP + 30 tRNA(Tyr) + 13 tRNA(Ala) + 22 tRNA(Arg) + 22 tRNA(Asn) + 8 tRNA(Cys) + 9 tRNA(Gln) + 17 tRNA(Gly) + 12 tRNA(His) + 19 tRNA(Ile) + 25 tRNA(Leu) + 24 tRNA(Lys) + 9 tRNA(Met) + 29 tRNA(Phe) + 15 tRNA(Pro) + 27 tRNA(Ser) + 19 tRNA(Thr) + 9 tRNA(Trp) + 20 tRNA(Val) + 26 tRNA(Asp) + 26 tRNA (Glu) + PAS_chr3_0215_peptide  (cytoplasm)

15770. r_PAS_chr3_0216_peptide_translation
   1666 H2O + 833 ATP + 833 GTP + 16 L-Tyrosyl-tRNA(Tyr) + 34 L-Alanyl-tRNA(Ala) + 21 L-Arginyl-tRNA(Arg) + 17 L-Asparaginyl-tRNA(Asn) + 5 L-Cysteinyl-tRNA(Cys) + 11 L-Glutaminyl-tRNA(Gln) + 31 Glycyl-tRNA(Gly) + 5 L-Histidyl-tRNA(His) + 24 L-Isoleucyl-tRNA(Ile) + 33 L-Leucyl-tRNA(Leu) + 28 L-Lysine-tRNA (Lys) + 6 L-Methionyl-tRNA (Met) + 22 L-Phenylalanyl-tRNA(Phe) + 20 L-Prolyl-tRNA(Pro) + 16 L-Seryl-tRNA(Ser) + 28 L-Threonyl-tRNA(Thr) + 4 L-Tryptophanyl-tRNA(Trp) + 34 L-Valyl-tRNA(Val) + 22 L-Aspartyl-tRNA(Asp) + 39 L-Glutamyl-tRNA(Glu) → 1666 H+ + 1666 Phosphate + 833 ADP + 833 GDP + 16 tRNA(Tyr) + 34 tRNA(Ala) + 21 tRNA(Arg) + 17 tRNA(Asn) + 5 tRNA(Cys) + 11 tRNA(Gln) + 31 tRNA(Gly) + 5 tRNA(His) + 24 tRNA(Ile) + 33 tRNA(Leu) + 28 tRNA(Lys) + 6 tRNA(Met) + 22 tRNA(Phe) + 20 tRNA(Pro) + 16 tRNA(Ser) + 28 tRNA(Thr) + 4 tRNA(Trp) + 34 tRNA(Val) + 22 tRNA(Asp) + 39 tRNA (Glu) + PAS_chr3_0216_peptide  (cytoplasm)

15771. r_PAS_chr3_0218_peptide_translation
   1846 H2O + 923 ATP + 923 GTP + 22 L-Tyrosyl-tRNA(Tyr) + 15 L-Alanyl-tRNA(Ala) + 28 L-Arginyl-tRNA(Arg) + 21 L-Asparaginyl-tRNA(Asn) + 5 L-Cysteinyl-tRNA(Cys) + 14 L-Glutaminyl-tRNA(Gln) + 27 Glycyl-tRNA(Gly) + 17 L-Histidyl-tRNA(His) + 37 L-Isoleucyl-tRNA(Ile) + 49 L-Leucyl-tRNA(Leu) + 31 L-Lysine-tRNA (Lys) + 6 L-Methionyl-tRNA (Met) + 26 L-Phenylalanyl-tRNA(Phe) + 27 L-Prolyl-tRNA(Pro) + 31 L-Seryl-tRNA(Ser) + 26 L-Threonyl-tRNA(Thr) + 5 L-Tryptophanyl-tRNA(Trp) + 34 L-Valyl-tRNA(Val) + 17 L-Aspartyl-tRNA(Asp) + 23 L-Glutamyl-tRNA(Glu) → 1846 H+ + 1846 Phosphate + 923 ADP + 923 GDP + 22 tRNA(Tyr) + 15 tRNA(Ala) + 28 tRNA(Arg) + 21 tRNA(Asn) + 5 tRNA(Cys) + 14 tRNA(Gln) + 27 tRNA(Gly) + 17 tRNA(His) + 37 tRNA(Ile) + 49 tRNA(Leu) + 31 tRNA(Lys) + 6 tRNA(Met) + 26 tRNA(Phe) + 27 tRNA(Pro) + 31 tRNA(Ser) + 26 tRNA(Thr) + 5 tRNA(Trp) + 34 tRNA(Val) + 17 tRNA(Asp) + 23 tRNA (Glu) + PAS_chr3_0218_peptide  (cytoplasm)

15772. r_PAS_chr3_0222_peptide_translation
   922 H2O + 461 ATP + 461 GTP + 16 L-Tyrosyl-tRNA(Tyr) + 17 L-Alanyl-tRNA(Ala) + 8 L-Arginyl-tRNA(Arg) + 10 L-Asparaginyl-tRNA(Asn) + L-Cysteinyl-tRNA(Cys) + 8 L-Glutaminyl-tRNA(Gln) + 10 Glycyl-tRNA(Gly) + 3 L-Histidyl-tRNA(His) + 12 L-Isoleucyl-tRNA(Ile) + 25 L-Leucyl-tRNA(Leu) + 10 L-Lysine-tRNA (Lys) + 5 L-Methionyl-tRNA (Met) + 14 L-Phenylalanyl-tRNA(Phe) + 14 L-Prolyl-tRNA(Pro) + 18 L-Seryl-tRNA(Ser) + 18 L-Threonyl-tRNA(Thr) + 7 L-Tryptophanyl-tRNA(Trp) + 24 L-Valyl-tRNA(Val) + 2 L-Aspartyl-tRNA(Asp) + 8 L-Glutamyl-tRNA(Glu) → 922 H+ + 922 Phosphate + 461 ADP + 461 GDP + 16 tRNA(Tyr) + 17 tRNA(Ala) + 8 tRNA(Arg) + 10 tRNA(Asn) + tRNA(Cys) + 8 tRNA(Gln) + 10 tRNA(Gly) + 3 tRNA(His) + 12 tRNA(Ile) + 25 tRNA(Leu) + 10 tRNA(Lys) + 5 tRNA(Met) + 14 tRNA(Phe) + 14 tRNA(Pro) + 18 tRNA(Ser) + 18 tRNA(Thr) + 7 tRNA(Trp) + 24 tRNA(Val) + 2 tRNA(Asp) + 8 tRNA (Glu) + PAS_chr3_0222_peptide  (cytoplasm)

15773. r_PAS_chr3_0225_peptide_translation
   1966 H2O + 983 ATP + 983 GTP + 11 L-Tyrosyl-tRNA(Tyr) + 36 L-Alanyl-tRNA(Ala) + 17 L-Arginyl-tRNA(Arg) + 25 L-Asparaginyl-tRNA(Asn) + 4 L-Cysteinyl-tRNA(Cys) + 18 L-Glutaminyl-tRNA(Gln) + 45 Glycyl-tRNA(Gly) + 13 L-Histidyl-tRNA(His) + 32 L-Isoleucyl-tRNA(Ile) + 60 L-Leucyl-tRNA(Leu) + 27 L-Lysine-tRNA (Lys) + 6 L-Methionyl-tRNA (Met) + 19 L-Phenylalanyl-tRNA(Phe) + 17 L-Prolyl-tRNA(Pro) + 46 L-Seryl-tRNA(Ser) + 21 L-Threonyl-tRNA(Thr) + L-Tryptophanyl-tRNA(Trp) + 37 L-Valyl-tRNA(Val) + 27 L-Aspartyl-tRNA(Asp) + 29 L-Glutamyl-tRNA(Glu) → 1966 H+ + 1966 Phosphate + 983 ADP + 983 GDP + 11 tRNA(Tyr) + 36 tRNA(Ala) + 17 tRNA(Arg) + 25 tRNA(Asn) + 4 tRNA(Cys) + 18 tRNA(Gln) + 45 tRNA(Gly) + 13 tRNA(His) + 32 tRNA(Ile) + 60 tRNA(Leu) + 27 tRNA(Lys) + 6 tRNA(Met) + 19 tRNA(Phe) + 17 tRNA(Pro) + 46 tRNA(Ser) + 21 tRNA(Thr) + tRNA(Trp) + 37 tRNA(Val) + 27 tRNA(Asp) + 29 tRNA (Glu) + PAS_chr3_0225_peptide  (cytoplasm)

15774. r_PAS_chr3_0226_peptide_translation
   2046 H2O + 1023 ATP + 1023 GTP + 13 L-Tyrosyl-tRNA(Tyr) + 26 L-Alanyl-tRNA(Ala) + 22 L-Arginyl-tRNA(Arg) + 19 L-Asparaginyl-tRNA(Asn) + 6 L-Cysteinyl-tRNA(Cys) + 7 L-Glutaminyl-tRNA(Gln) + 32 Glycyl-tRNA(Gly) + 6 L-Histidyl-tRNA(His) + 46 L-Isoleucyl-tRNA(Ile) + 71 L-Leucyl-tRNA(Leu) + 19 L-Lysine-tRNA (Lys) + 10 L-Methionyl-tRNA (Met) + 35 L-Phenylalanyl-tRNA(Phe) + 21 L-Prolyl-tRNA(Pro) + 58 L-Seryl-tRNA(Ser) + 36 L-Threonyl-tRNA(Thr) + 4 L-Tryptophanyl-tRNA(Trp) + 40 L-Valyl-tRNA(Val) + 19 L-Aspartyl-tRNA(Asp) + 21 L-Glutamyl-tRNA(Glu) → 2046 H+ + 2046 Phosphate + 1023 ADP + 1023 GDP + 13 tRNA(Tyr) + 26 tRNA(Ala) + 22 tRNA(Arg) + 19 tRNA(Asn) + 6 tRNA(Cys) + 7 tRNA(Gln) + 32 tRNA(Gly) + 6 tRNA(His) + 46 tRNA(Ile) + 71 tRNA(Leu) + 19 tRNA(Lys) + 10 tRNA(Met) + 35 tRNA(Phe) + 21 tRNA(Pro) + 58 tRNA(Ser) + 36 tRNA(Thr) + 4 tRNA(Trp) + 40 tRNA(Val) + 19 tRNA(Asp) + 21 tRNA (Glu) + PAS_chr3_0226_peptide  (cytoplasm)

15775. r_PAS_chr3_0230_peptide_translation
   2634 H2O + 1317 ATP + 1317 GTP + 11 L-Tyrosyl-tRNA(Tyr) + 63 L-Alanyl-tRNA(Ala) + 28 L-Arginyl-tRNA(Arg) + 30 L-Asparaginyl-tRNA(Asn) + 3 L-Cysteinyl-tRNA(Cys) + 20 L-Glutaminyl-tRNA(Gln) + 62 Glycyl-tRNA(Gly) + 7 L-Histidyl-tRNA(His) + 43 L-Isoleucyl-tRNA(Ile) + 45 L-Leucyl-tRNA(Leu) + 52 L-Lysine-tRNA (Lys) + 9 L-Methionyl-tRNA (Met) + 31 L-Phenylalanyl-tRNA(Phe) + 28 L-Prolyl-tRNA(Pro) + 45 L-Seryl-tRNA(Ser) + 42 L-Threonyl-tRNA(Thr) + L-Tryptophanyl-tRNA(Trp) + 38 L-Valyl-tRNA(Val) + 48 L-Aspartyl-tRNA(Asp) + 52 L-Glutamyl-tRNA(Glu) → 2634 H+ + 2634 Phosphate + 1317 ADP + 1317 GDP + 11 tRNA(Tyr) + 63 tRNA(Ala) + 28 tRNA(Arg) + 30 tRNA(Asn) + 3 tRNA(Cys) + 20 tRNA(Gln) + 62 tRNA(Gly) + 7 tRNA(His) + 43 tRNA(Ile) + 45 tRNA(Leu) + 52 tRNA(Lys) + 9 tRNA(Met) + 31 tRNA(Phe) + 28 tRNA(Pro) + 45 tRNA(Ser) + 42 tRNA(Thr) + tRNA(Trp) + 38 tRNA(Val) + 48 tRNA(Asp) + 52 tRNA (Glu) + PAS_chr3_0230_peptide  (cytoplasm)

15776. r_PAS_chr3_0236_peptide_translation
   1326 H2O + 663 ATP + 663 GTP + 24 L-Tyrosyl-tRNA(Tyr) + 24 L-Alanyl-tRNA(Ala) + 12 L-Arginyl-tRNA(Arg) + 9 L-Asparaginyl-tRNA(Asn) + 3 L-Cysteinyl-tRNA(Cys) + 11 L-Glutaminyl-tRNA(Gln) + 21 Glycyl-tRNA(Gly) + 10 L-Histidyl-tRNA(His) + 25 L-Isoleucyl-tRNA(Ile) + 42 L-Leucyl-tRNA(Leu) + 16 L-Lysine-tRNA (Lys) + 5 L-Methionyl-tRNA (Met) + 26 L-Phenylalanyl-tRNA(Phe) + 12 L-Prolyl-tRNA(Pro) + 16 L-Seryl-tRNA(Ser) + 26 L-Threonyl-tRNA(Thr) + 8 L-Tryptophanyl-tRNA(Trp) + 23 L-Valyl-tRNA(Val) + 8 L-Aspartyl-tRNA(Asp) + 10 L-Glutamyl-tRNA(Glu) → 1326 H+ + 1326 Phosphate + 663 ADP + 663 GDP + 24 tRNA(Tyr) + 24 tRNA(Ala) + 12 tRNA(Arg) + 9 tRNA(Asn) + 3 tRNA(Cys) + 11 tRNA(Gln) + 21 tRNA(Gly) + 10 tRNA(His) + 25 tRNA(Ile) + 42 tRNA(Leu) + 16 tRNA(Lys) + 5 tRNA(Met) + 26 tRNA(Phe) + 12 tRNA(Pro) + 16 tRNA(Ser) + 26 tRNA(Thr) + 8 tRNA(Trp) + 23 tRNA(Val) + 8 tRNA(Asp) + 10 tRNA (Glu) + PAS_chr3_0236_peptide  (cytoplasm)

15777. r_PAS_chr3_0244_peptide_translation
   478 H2O + 239 ATP + 239 GTP + 2 L-Tyrosyl-tRNA(Tyr) + 8 L-Alanyl-tRNA(Ala) + 7 L-Arginyl-tRNA(Arg) + 9 L-Asparaginyl-tRNA(Asn) + 2 L-Cysteinyl-tRNA(Cys) + 2 L-Glutaminyl-tRNA(Gln) + Glycyl-tRNA(Gly) + 3 L-Histidyl-tRNA(His) + 8 L-Isoleucyl-tRNA(Ile) + 14 L-Leucyl-tRNA(Leu) + 9 L-Lysine-tRNA (Lys) + 3 L-Methionyl-tRNA (Met) + 8 L-Phenylalanyl-tRNA(Phe) + 8 L-Prolyl-tRNA(Pro) + 3 L-Seryl-tRNA(Ser) + 6 L-Threonyl-tRNA(Thr) + L-Tryptophanyl-tRNA(Trp) + 6 L-Valyl-tRNA(Val) + 8 L-Aspartyl-tRNA(Asp) + 11 L-Glutamyl-tRNA(Glu) → 478 H+ + 478 Phosphate + 239 ADP + 239 GDP + 2 tRNA(Tyr) + 8 tRNA(Ala) + 7 tRNA(Arg) + 9 tRNA(Asn) + 2 tRNA(Cys) + 2 tRNA(Gln) + tRNA(Gly) + 3 tRNA(His) + 8 tRNA(Ile) + 14 tRNA(Leu) + 9 tRNA(Lys) + 3 tRNA(Met) + 8 tRNA(Phe) + 8 tRNA(Pro) + 3 tRNA(Ser) + 6 tRNA(Thr) + tRNA(Trp) + 6 tRNA(Val) + 8 tRNA(Asp) + 11 tRNA (Glu) + PAS_chr3_0244_peptide  (cytoplasm)

15778. r_PAS_chr3_0252_peptide_translation
   1830 H2O + 915 ATP + 915 GTP + 22 L-Tyrosyl-tRNA(Tyr) + 18 L-Alanyl-tRNA(Ala) + 20 L-Arginyl-tRNA(Arg) + 27 L-Asparaginyl-tRNA(Asn) + 4 L-Cysteinyl-tRNA(Cys) + 12 L-Glutaminyl-tRNA(Gln) + 35 Glycyl-tRNA(Gly) + 16 L-Histidyl-tRNA(His) + 30 L-Isoleucyl-tRNA(Ile) + 57 L-Leucyl-tRNA(Leu) + 23 L-Lysine-tRNA (Lys) + 11 L-Methionyl-tRNA (Met) + 21 L-Phenylalanyl-tRNA(Phe) + 16 L-Prolyl-tRNA(Pro) + 30 L-Seryl-tRNA(Ser) + 26 L-Threonyl-tRNA(Thr) + 8 L-Tryptophanyl-tRNA(Trp) + 35 L-Valyl-tRNA(Val) + 27 L-Aspartyl-tRNA(Asp) + 19 L-Glutamyl-tRNA(Glu) → 1830 H+ + 1830 Phosphate + 915 ADP + 915 GDP + 22 tRNA(Tyr) + 18 tRNA(Ala) + 20 tRNA(Arg) + 27 tRNA(Asn) + 4 tRNA(Cys) + 12 tRNA(Gln) + 35 tRNA(Gly) + 16 tRNA(His) + 30 tRNA(Ile) + 57 tRNA(Leu) + 23 tRNA(Lys) + 11 tRNA(Met) + 21 tRNA(Phe) + 16 tRNA(Pro) + 30 tRNA(Ser) + 26 tRNA(Thr) + 8 tRNA(Trp) + 35 tRNA(Val) + 27 tRNA(Asp) + 19 tRNA (Glu) + PAS_chr3_0252_peptide  (cytoplasm)

15779. r_PAS_chr3_0253_peptide_translation
   2098 H2O + 1049 ATP + 1049 GTP + 15 L-Tyrosyl-tRNA(Tyr) + 35 L-Alanyl-tRNA(Ala) + 23 L-Arginyl-tRNA(Arg) + 28 L-Asparaginyl-tRNA(Asn) + 5 L-Cysteinyl-tRNA(Cys) + 17 L-Glutaminyl-tRNA(Gln) + 36 Glycyl-tRNA(Gly) + 16 L-Histidyl-tRNA(His) + 33 L-Isoleucyl-tRNA(Ile) + 46 L-Leucyl-tRNA(Leu) + 33 L-Lysine-tRNA (Lys) + 11 L-Methionyl-tRNA (Met) + 24 L-Phenylalanyl-tRNA(Phe) + 33 L-Prolyl-tRNA(Pro) + 35 L-Seryl-tRNA(Ser) + 27 L-Threonyl-tRNA(Thr) + 5 L-Tryptophanyl-tRNA(Trp) + 36 L-Valyl-tRNA(Val) + 33 L-Aspartyl-tRNA(Asp) + 33 L-Glutamyl-tRNA(Glu) → 2098 H+ + 2098 Phosphate + 1049 ADP + 1049 GDP + 15 tRNA(Tyr) + 35 tRNA(Ala) + 23 tRNA(Arg) + 28 tRNA(Asn) + 5 tRNA(Cys) + 17 tRNA(Gln) + 36 tRNA(Gly) + 16 tRNA(His) + 33 tRNA(Ile) + 46 tRNA(Leu) + 33 tRNA(Lys) + 11 tRNA(Met) + 24 tRNA(Phe) + 33 tRNA(Pro) + 35 tRNA(Ser) + 27 tRNA(Thr) + 5 tRNA(Trp) + 36 tRNA(Val) + 33 tRNA(Asp) + 33 tRNA (Glu) + PAS_chr3_0253_peptide  (cytoplasm)

15780. r_PAS_chr3_0255_peptide_translation
   1210 H2O + 605 ATP + 605 GTP + 8 L-Tyrosyl-tRNA(Tyr) + 28 L-Alanyl-tRNA(Ala) + 13 L-Arginyl-tRNA(Arg) + 15 L-Asparaginyl-tRNA(Asn) + 2 L-Cysteinyl-tRNA(Cys) + 8 L-Glutaminyl-tRNA(Gln) + 30 Glycyl-tRNA(Gly) + 2 L-Histidyl-tRNA(His) + 19 L-Isoleucyl-tRNA(Ile) + 32 L-Leucyl-tRNA(Leu) + 23 L-Lysine-tRNA (Lys) + 6 L-Methionyl-tRNA (Met) + 23 L-Phenylalanyl-tRNA(Phe) + 14 L-Prolyl-tRNA(Pro) + 22 L-Seryl-tRNA(Ser) + 20 L-Threonyl-tRNA(Thr) + 3 L-Tryptophanyl-tRNA(Trp) + 13 L-Valyl-tRNA(Val) + 10 L-Aspartyl-tRNA(Asp) + 11 L-Glutamyl-tRNA(Glu) → 1210 H+ + 1210 Phosphate + 605 ADP + 605 GDP + 8 tRNA(Tyr) + 28 tRNA(Ala) + 13 tRNA(Arg) + 15 tRNA(Asn) + 2 tRNA(Cys) + 8 tRNA(Gln) + 30 tRNA(Gly) + 2 tRNA(His) + 19 tRNA(Ile) + 32 tRNA(Leu) + 23 tRNA(Lys) + 6 tRNA(Met) + 23 tRNA(Phe) + 14 tRNA(Pro) + 22 tRNA(Ser) + 20 tRNA(Thr) + 3 tRNA(Trp) + 13 tRNA(Val) + 10 tRNA(Asp) + 11 tRNA (Glu) + PAS_chr3_0255_peptide  (cytoplasm)

15781. r_PAS_chr3_0257_peptide_translation
   1010 H2O + 505 ATP + 505 GTP + 5 L-Tyrosyl-tRNA(Tyr) + 17 L-Alanyl-tRNA(Ala) + 13 L-Arginyl-tRNA(Arg) + 7 L-Asparaginyl-tRNA(Asn) + 4 L-Cysteinyl-tRNA(Cys) + 14 L-Glutaminyl-tRNA(Gln) + 17 Glycyl-tRNA(Gly) + 5 L-Histidyl-tRNA(His) + 16 L-Isoleucyl-tRNA(Ile) + 25 L-Leucyl-tRNA(Leu) + 23 L-Lysine-tRNA (Lys) + 9 L-Methionyl-tRNA (Met) + 4 L-Phenylalanyl-tRNA(Phe) + 17 L-Prolyl-tRNA(Pro) + 12 L-Seryl-tRNA(Ser) + 10 L-Threonyl-tRNA(Thr) + 2 L-Tryptophanyl-tRNA(Trp) + 16 L-Valyl-tRNA(Val) + 17 L-Aspartyl-tRNA(Asp) + 19 L-Glutamyl-tRNA(Glu) → 1010 H+ + 1010 Phosphate + 505 ADP + 505 GDP + 5 tRNA(Tyr) + 17 tRNA(Ala) + 13 tRNA(Arg) + 7 tRNA(Asn) + 4 tRNA(Cys) + 14 tRNA(Gln) + 17 tRNA(Gly) + 5 tRNA(His) + 16 tRNA(Ile) + 25 tRNA(Leu) + 23 tRNA(Lys) + 9 tRNA(Met) + 4 tRNA(Phe) + 17 tRNA(Pro) + 12 tRNA(Ser) + 10 tRNA(Thr) + 2 tRNA(Trp) + 16 tRNA(Val) + 17 tRNA(Asp) + 19 tRNA (Glu) + PAS_chr3_0257_peptide  (cytoplasm)

15782. r_PAS_chr3_0262_peptide_translation
   814 H2O + 407 ATP + 407 GTP + 6 L-Tyrosyl-tRNA(Tyr) + 10 L-Alanyl-tRNA(Ala) + 13 L-Arginyl-tRNA(Arg) + 10 L-Asparaginyl-tRNA(Asn) + 3 L-Cysteinyl-tRNA(Cys) + 5 L-Glutaminyl-tRNA(Gln) + 13 Glycyl-tRNA(Gly) + 4 L-Histidyl-tRNA(His) + 13 L-Isoleucyl-tRNA(Ile) + 23 L-Leucyl-tRNA(Leu) + 12 L-Lysine-tRNA (Lys) + 6 L-Methionyl-tRNA (Met) + 7 L-Phenylalanyl-tRNA(Phe) + 10 L-Prolyl-tRNA(Pro) + 11 L-Seryl-tRNA(Ser) + 11 L-Threonyl-tRNA(Thr) + 4 L-Tryptophanyl-tRNA(Trp) + 15 L-Valyl-tRNA(Val) + 13 L-Aspartyl-tRNA(Asp) + 14 L-Glutamyl-tRNA(Glu) → 814 H+ + 814 Phosphate + 407 ADP + 407 GDP + 6 tRNA(Tyr) + 10 tRNA(Ala) + 13 tRNA(Arg) + 10 tRNA(Asn) + 3 tRNA(Cys) + 5 tRNA(Gln) + 13 tRNA(Gly) + 4 tRNA(His) + 13 tRNA(Ile) + 23 tRNA(Leu) + 12 tRNA(Lys) + 6 tRNA(Met) + 7 tRNA(Phe) + 10 tRNA(Pro) + 11 tRNA(Ser) + 11 tRNA(Thr) + 4 tRNA(Trp) + 15 tRNA(Val) + 13 tRNA(Asp) + 14 tRNA (Glu) + PAS_chr3_0262_peptide  (cytoplasm)

15783. r_PAS_chr3_0264_peptide_translation
   1502 H2O + 751 ATP + 751 GTP + 11 L-Tyrosyl-tRNA(Tyr) + 21 L-Alanyl-tRNA(Ala) + 14 L-Arginyl-tRNA(Arg) + 16 L-Asparaginyl-tRNA(Asn) + L-Cysteinyl-tRNA(Cys) + 17 L-Glutaminyl-tRNA(Gln) + 18 Glycyl-tRNA(Gly) + 8 L-Histidyl-tRNA(His) + 25 L-Isoleucyl-tRNA(Ile) + 33 L-Leucyl-tRNA(Leu) + 28 L-Lysine-tRNA (Lys) + 8 L-Methionyl-tRNA (Met) + 21 L-Phenylalanyl-tRNA(Phe) + 23 L-Prolyl-tRNA(Pro) + 39 L-Seryl-tRNA(Ser) + 23 L-Threonyl-tRNA(Thr) + 5 L-Tryptophanyl-tRNA(Trp) + 23 L-Valyl-tRNA(Val) + 24 L-Aspartyl-tRNA(Asp) + 17 L-Glutamyl-tRNA(Glu) → 1502 H+ + 1502 Phosphate + 751 ADP + 751 GDP + 11 tRNA(Tyr) + 21 tRNA(Ala) + 14 tRNA(Arg) + 16 tRNA(Asn) + tRNA(Cys) + 17 tRNA(Gln) + 18 tRNA(Gly) + 8 tRNA(His) + 25 tRNA(Ile) + 33 tRNA(Leu) + 28 tRNA(Lys) + 8 tRNA(Met) + 21 tRNA(Phe) + 23 tRNA(Pro) + 39 tRNA(Ser) + 23 tRNA(Thr) + 5 tRNA(Trp) + 23 tRNA(Val) + 24 tRNA(Asp) + 17 tRNA (Glu) + PAS_chr3_0264_peptide  (cytoplasm)

15784. r_PAS_chr3_0271_peptide_translation
   2254 H2O + 1127 ATP + 1127 GTP + 30 L-Tyrosyl-tRNA(Tyr) + 31 L-Alanyl-tRNA(Ala) + 22 L-Arginyl-tRNA(Arg) + 24 L-Asparaginyl-tRNA(Asn) + 5 L-Cysteinyl-tRNA(Cys) + 19 L-Glutaminyl-tRNA(Gln) + 30 Glycyl-tRNA(Gly) + 8 L-Histidyl-tRNA(His) + 46 L-Isoleucyl-tRNA(Ile) + 59 L-Leucyl-tRNA(Leu) + 47 L-Lysine-tRNA (Lys) + 12 L-Methionyl-tRNA (Met) + 38 L-Phenylalanyl-tRNA(Phe) + 21 L-Prolyl-tRNA(Pro) + 40 L-Seryl-tRNA(Ser) + 36 L-Threonyl-tRNA(Thr) + 14 L-Tryptophanyl-tRNA(Trp) + 32 L-Valyl-tRNA(Val) + 23 L-Aspartyl-tRNA(Asp) + 26 L-Glutamyl-tRNA(Glu) → 2254 H+ + 2254 Phosphate + 1127 ADP + 1127 GDP + 30 tRNA(Tyr) + 31 tRNA(Ala) + 22 tRNA(Arg) + 24 tRNA(Asn) + 5 tRNA(Cys) + 19 tRNA(Gln) + 30 tRNA(Gly) + 8 tRNA(His) + 46 tRNA(Ile) + 59 tRNA(Leu) + 47 tRNA(Lys) + 12 tRNA(Met) + 38 tRNA(Phe) + 21 tRNA(Pro) + 40 tRNA(Ser) + 36 tRNA(Thr) + 14 tRNA(Trp) + 32 tRNA(Val) + 23 tRNA(Asp) + 26 tRNA (Glu) + PAS_chr3_0271_peptide  (cytoplasm)